# Cardiolipin Biosynthesis CL(14:0/16:0/20:4(5Z,8Z,11Z,14Z)/20:4(8Z,11Z,14Z,17Z)) (SMP0082894, PW083912)

Organism: Caenorhabditis elegans
Category: Metabolic

## Description
Cardiolipin (CL) is an important component of the inner mitochondrial membrane where it constitutes about 20% of the total lipid composition. It is essential for the optimal function of numerous enzymes that are involved in mitochondrial energy metabolism (Wikipedia). Cardiolipin biosynthesis occurs mainly in the mitochondria, but there also exists an alternative synthesis route for CDP-diacylglycerol that takes place in the endoplasmic reticulum. This second route may supplement this pathway. All membrane-localized enzymes are coloured dark green in the image. First, dihydroxyacetone phosphate (or glycerone phosphate) from glycolysis is used by the cytosolic enzyme glycerol-3-phosphate dehydrogenase [NAD(+)] to synthesize sn-glycerol 3-phosphate. Second, the mitochondrial outer membrane enzyme glycerol-3-phosphate acyltransferase esterifies an acyl-group to the sn-1 position of sn-glycerol 3-phosphate to form 1-acyl-sn-glycerol 3-phosphate (lysophosphatidic acid or LPA). Third, the enzyme 1-acyl-sn-glycerol-3-phosphate acyltransferase converts LPA into phosphatidic acid (PA or 1,2-diacyl-sn-glycerol 3-phosphate) by esterifying an acyl-group to the sn-2 position of the glycerol backbone. PA is then transferred to the inner mitochondrial membrane to continue cardiolipin synthesis. Fourth, magnesium-dependent phosphatidate cytidylyltransferase catalyzes the conversion of PA into CDP-diacylglycerol. Fifth, CDP-diacylglycerol--glycerol-3-phosphate 3-phosphatidyltransferase synthesizes phosphatidylglycerophosphate (PGP). Sixth, phosphatidylglycerophosphatase and protein-tyrosine phosphatase dephosphorylates PGP to form phosphatidylglycerol (PG). Last, cardiolipin synthase catalyzes the synthesis of cardiolipin by transferring a phosphatidyl group from a second CDP-diacylglycerol to PG.

## Reactions
1. NADH + Dihydroxyacetone phosphate + Hydrogen Ion => NAD + Glycerol 3-phosphate; enzyme: Glycerol-3-phosphate dehydrogenase [NAD(+)], cytoplasmic (gpdh-2)
2. Tetradecanoyl-CoA + Glycerol 3-phosphate => Coenzyme A + LPA(14:0/0:0); enzyme: Probable glycerol-3-phosphate acyltransferase, mitochondrial (acl-6)
3. Palmityl-CoA + LPA(14:0/0:0) => Coenzyme A + PA(14:0/16:0); enzyme: Putative 1-acyl-sn-glycerol-3-phosphate acyltransferase acl-1 (acl-1)
4. Transport: PA(14:0/16:0) [Mitochondrial Outer Membrane] => PA(14:0/16:0) [Mitochondrial Inner Membrane]
5. Cytidine triphosphate + PA(14:0/16:0) => CDP-DG(14:0/16:0) + Pyrophosphate; enzyme: Phosphatidate cytidylyltransferase (cdgs-1); EC 2.7.7.41
6. CDP-DG(14:0/16:0) + Glycerol 3-phosphate => PGP(14:0/16:0) + Cytidine monophosphate; enzyme: CDP-diacylglycerol--glycerol-3-phosphate 3-phosphatidyltransferase (pgs-1); EC 2.7.8.5
7. PGP(14:0/16:0) + Water => PG(14:0/16:0) + Phosphate; enzyme: Uncharacterized protein (F13D11.3)
8. PG(14:0/16:0) + CDP-DG(20:4(5Z,8Z,11Z,14Z)/20:4(8Z,11Z,14Z,17Z)) => Cytidine monophosphate + CL(14:0/16:0/20:4(5Z,8Z,11Z,14Z)/20:4(8Z,11Z,14Z,17Z)); enzyme: Probable cardiolipin synthase (CMP-forming) (crls-1)

## Linked pathways
Glycolysis via Dihydroxyacetone phosphate

## Proteins
Probable glycerol-3-phosphate dehydrogenase 2 (gpdh-2, P34517); Probable cardiolipin synthase (CMP-forming) (crls-1, O01916); Uncharacterized protein (F13D11.3, Q19388); CDP-diacylglycerol--glycerol-3-phosphate 3-phosphatidyltransferase (pgs-1, Q9BL79); Phosphatidate cytidylyltransferase (cdgs-1, P53439); Putative 1-acyl-sn-glycerol-3-phosphate acyltransferase acl-1 (acl-1, Q93841); Probable glycerol-3-phosphate acyltransferase, mitochondrial (acl-6, Q22949)

## Metabolites
CDP-DG(14:0/16:0); CDP-DG(20:4(5Z,8Z,11Z,14Z)/20:4(8Z,11Z,14Z,17Z)); CL(14:0/16:0/20:4(5Z,8Z,11Z,14Z)/20:4(8Z,11Z,14Z,17Z)); Coenzyme A; Cytidine monophosphate; Cytidine triphosphate; Dihydroxyacetone phosphate; Glycerol 3-phosphate; Hydrogen Ion; LPA(14:0/0:0); NAD; NADH; PA(14:0/16:0); PG(14:0/16:0); PGP(14:0/16:0); Palmityl-CoA; Phosphate; Pyrophosphate; Tetradecanoyl-CoA; Water

## References
PMID 22409430, PMID 28978773, PMID 26121959